Novobiocin biosynthesis - Streptococcus gallolyticus subsp. gallolyticus ATCC BAA-2069
KEGG pathway sgg00401
Organism: Streptococcus gallolyticus subsp. gallolyticus ATCC BAA-2069 (Prokaryotes > Bacteria > Bacilli > Streptococcus)
Derived from the reference map by orthology, which does not show that the pathway is active here.
Only part of this genome's gene assignments is listed here.
Class: Metabolism > Biosynthesis of other secondary metabolites

Reactions
Prephenate => 3-(4-Hydroxyphenyl)pyruvate. Prephenate + NAD+ <=> 3-(4-Hydroxyphenyl)pyruvate + CO2 + NADH + H+ (R01728, EC 1.3.1.12). Catalysed by prephenate dehydrogenase: tyrA (SGGBAA2069_c13410).
